Transport, extracellular in an organism or community that the file does not name (part 5 of 12)
Subsystem of iCHO3K_cho_generic_unblocked (LewisLabUCSD/iCHO3K), a genome-scale metabolic model of an organism or community that the file does not name. It holds 1784 reactions and 316 genes.
The model file names no subsystems; reactions are grouped by the subsystem or pathway that their identifiers have in BiGG, VMH, KEGG or MetaCyc, so a group may be only a fragment of its pathway.

603. Y+LAT2 Utilized transport (r1989)
   l-isoleucine [extracellular space] + sodium [extracellular space] + ornithine [cytosol] -> l-isoleucine [cytosol] + sodium [cytosol] + ornithine [extracellular space]
   Genes: 100760403 and 100689315

604. Amino Acid-Polyamine-Organocation (APC) TCDB:2.A.3.8.15 (r2039)
   l-isoleucine [cytosol] + ornithine [extracellular space] -> l-isoleucine [extracellular space] + ornithine [cytosol]
   Genes: (100760403 or 100759612) and 100689315

605. Y+LAT2 Utilized transport (r1990)
   l-histidine [cytosol] + l-isoleucine [extracellular space] + sodium [extracellular space] -> l-histidine [extracellular space] + l-isoleucine [cytosol] + sodium [cytosol]
   Genes: 100760403 and 100689315

606. Y+LAT2 Utilized transport (r1991)
   l-citrulline [cytosol] + l-isoleucine [extracellular space] + sodium [extracellular space] -> l-citrulline [extracellular space] + l-isoleucine [cytosol] + sodium [cytosol]
   Genes: 100760403 and 100689315

607. Y+LAT2 Utilized transport (r1929)
   sodium [extracellular space] + ornithine [cytosol] + l-serine [extracellular space] -> sodium [cytosol] + ornithine [extracellular space] + l-serine [cytosol]
   Genes: 100760403 and 100689315

608. Y+LAT1 Utilized transport (r1959)
   l-leucine [extracellular space] + sodium [extracellular space] + ornithine [cytosol] <-> l-leucine [cytosol] + sodium [cytosol] + ornithine [extracellular space]
   Genes: 100768258 and 100689315

609. Y+LAT2 Utilized transport (r1725)
   l-leucine [cytosol] + sodium [extracellular space] + l-serine [extracellular space] -> l-leucine [extracellular space] + sodium [cytosol] + l-serine [cytosol]
   Genes: 100760403 and 100689315

610. Y+LAT2 Utilized transport (r1810)
   l-leucine [extracellular space] + sodium [extracellular space] + l-serine [cytosol] -> l-leucine [cytosol] + sodium [cytosol] + l-serine [extracellular space]
   Genes: 100760403 and 100689315

611. Y+LAT2 Utilized transport (r1740)
   l-leucine [cytosol] + l-methionine [extracellular space] + sodium [extracellular space] -> l-leucine [extracellular space] + l-methionine [cytosol] + sodium [cytosol]
   Genes: 100760403 and 100689315

612. Y+LAT2 Utilized transport (r1811)
   l-leucine [extracellular space] + l-methionine [cytosol] + sodium [extracellular space] -> l-leucine [cytosol] + l-methionine [extracellular space] + sodium [cytosol]
   Genes: 100760403 and 100689315

613. Y+LAT2 Utilized transport (r1755)
   l-leucine [cytosol] + sodium [extracellular space] + l-tryptophan [extracellular space] -> l-leucine [extracellular space] + sodium [cytosol] + l-tryptophan [cytosol]
   Genes: 100760403 and 100689315

614. Y+LAT2 Utilized transport (r1812)
   l-leucine [extracellular space] + sodium [extracellular space] + l-tryptophan [cytosol] -> l-leucine [cytosol] + sodium [cytosol] + l-tryptophan [extracellular space]
   Genes: 100760403 and 100689315

615. Y+LAT2 Utilized transport (r1770)
   l-leucine [cytosol] + sodium [extracellular space] + l-phenylalanine [extracellular space] -> l-leucine [extracellular space] + sodium [cytosol] + l-phenylalanine [cytosol]
   Genes: 100760403 and 100689315

616. Y+LAT2 Utilized transport (r1813)
   l-leucine [extracellular space] + sodium [extracellular space] + l-phenylalanine [cytosol] -> l-leucine [cytosol] + sodium [cytosol] + l-phenylalanine [extracellular space]
   Genes: 100760403 and 100689315

617. Y+LAT2 Utilized transport (r1785)
   l-leucine [cytosol] + sodium [extracellular space] + l-tyrosine [extracellular space] -> l-leucine [extracellular space] + sodium [cytosol] + l-tyrosine [cytosol]
   Genes: 100760403 and 100689315

618. Y+LAT2 Utilized transport (r1814)
   l-leucine [extracellular space] + sodium [extracellular space] + l-tyrosine [cytosol] -> l-leucine [cytosol] + sodium [cytosol] + l-tyrosine [extracellular space]
   Genes: 100760403 and 100689315

619. Y+LAT2 Utilized transport (r1831)
   l-leucine [cytosol] + sodium [extracellular space] + l-proline [extracellular space] -> l-leucine [extracellular space] + sodium [cytosol] + l-proline [cytosol]
   Genes: 100760403 and 100689315

620. Y+LAT2 Utilized transport (r1816)
   l-leucine [extracellular space] + sodium [extracellular space] + l-proline [cytosol] -> l-leucine [cytosol] + sodium [cytosol] + l-proline [extracellular space]
   Genes: 100760403 and 100689315

621. Y+LAT2 Utilized transport (r1861)
   l-leucine [cytosol] + sodium [extracellular space] + l-valine [extracellular space] -> l-leucine [extracellular space] + sodium [cytosol] + l-valine [cytosol]
   Genes: 100760403 and 100689315

622. Y+LAT2 Utilized transport (r1818)
   l-leucine [extracellular space] + sodium [extracellular space] + l-valine [cytosol] -> l-leucine [cytosol] + sodium [cytosol] + l-valine [extracellular space]
   Genes: 100760403 and 100689315

623. Y+LAT2 Utilized transport (r1876)
   l-leucine [cytosol] + sodium [extracellular space] + l-threonine [extracellular space] -> l-leucine [extracellular space] + sodium [cytosol] + l-threonine [cytosol]
   Genes: 100760403 and 100689315

624. Y+LAT2 Utilized transport (r1819)
   l-leucine [extracellular space] + sodium [extracellular space] + l-threonine [cytosol] -> l-leucine [cytosol] + sodium [cytosol] + l-threonine [extracellular space]
   Genes: 100760403 and 100689315

625. Amino Acid-Polyamine-Organocation (APC) TCDB:2.A.3.8.15 (r2001)
   l-leucine [cytosol] + l-lysinium(1+) [extracellular space] -> l-leucine [extracellular space] + l-lysinium(1+) [cytosol]
   Genes: (100760403 or 100759612) and 100689315

626. Y+LAT2 Utilized transport (r1937)
   l-lysinium(1+) [cytosol] + sodium [extracellular space] + l-tryptophan [extracellular space] -> l-lysinium(1+) [extracellular space] + sodium [cytosol] + l-tryptophan [cytosol]
   Genes: 100760403 and 100689315

627. Amino Acid-Polyamine-Organocation (APC) TCDB:2.A.3.8.15 (r1995)
   l-lysinium(1+) [extracellular space] + l-serine [cytosol] -> l-lysinium(1+) [cytosol] + l-serine [extracellular space]
   Genes: (100760403 or 100759612) and 100689315

628. Y+LAT2 Utilized transport (r1942)
   l-lysinium(1+) [cytosol] + sodium [extracellular space] + l-phenylalanine [extracellular space] -> l-lysinium(1+) [extracellular space] + sodium [cytosol] + l-phenylalanine [cytosol]
   Genes: 100760403 and 100689315

629. Amino Acid-Polyamine-Organocation (APC) TCDB:2.A.3.8.15 (r1996)
   l-lysinium(1+) [extracellular space] + l-methionine [cytosol] -> l-lysinium(1+) [cytosol] + l-methionine [extracellular space]
   Genes: (100760403 or 100759612) and 100689315

630. Y+LAT2 Utilized transport (r1947)
   l-lysinium(1+) [cytosol] + sodium [extracellular space] + l-tyrosine [extracellular space] -> l-lysinium(1+) [extracellular space] + sodium [cytosol] + l-tyrosine [cytosol]
   Genes: 100760403 and 100689315

631. Amino Acid-Polyamine-Organocation (APC) TCDB:2.A.3.8.15 (r1997)
   l-lysinium(1+) [extracellular space] + l-tryptophan [cytosol] -> l-lysinium(1+) [cytosol] + l-tryptophan [extracellular space]
   Genes: (100760403 or 100759612) and 100689315

632. Y+LAT2 Utilized transport (r1962)
   l-lysinium(1+) [cytosol] + sodium [extracellular space] + l-proline [extracellular space] -> l-lysinium(1+) [extracellular space] + sodium [cytosol] + l-proline [cytosol]
   Genes: 100760403 and 100689315

633. Amino Acid-Polyamine-Organocation (APC) TCDB:2.A.3.8.15 (r1998)
   l-lysinium(1+) [extracellular space] + l-phenylalanine [cytosol] -> l-lysinium(1+) [cytosol] + l-phenylalanine [extracellular space]
   Genes: (100760403 or 100759612) and 100689315

634. Y+LAT2 Utilized transport (r1972)
   l-lysinium(1+) [cytosol] + sodium [extracellular space] + l-valine [extracellular space] -> l-lysinium(1+) [extracellular space] + sodium [cytosol] + l-valine [cytosol]
   Genes: 100760403 and 100689315

635. Amino Acid-Polyamine-Organocation (APC) TCDB:2.A.3.8.15 (r1999)
   l-lysinium(1+) [extracellular space] + l-tyrosine [cytosol] -> l-lysinium(1+) [cytosol] + l-tyrosine [extracellular space]
   Genes: (100760403 or 100759612) and 100689315

636. Y+LAT2 Utilized transport (r1977)
   l-lysinium(1+) [cytosol] + sodium [extracellular space] + l-threonine [extracellular space] -> l-lysinium(1+) [extracellular space] + sodium [cytosol] + l-threonine [cytosol]
   Genes: 100760403 and 100689315

637. Amino Acid-Polyamine-Organocation (APC) TCDB:2.A.3.8.15 (r2002)
   l-lysinium(1+) [extracellular space] + l-proline [cytosol] -> l-lysinium(1+) [cytosol] + l-proline [extracellular space]
   Genes: (100760403 or 100759612) and 100689315

638. Na+/Proline-L symporter (PROt4)
   sodium [extracellular space] + l-proline [extracellular space] -> sodium [cytosol] + l-proline [cytosol]
   Genes: 100769511 or 100689188 or 100769795

639. Amino Acid-Polyamine-Organocation (APC) TCDB:2.A.3.8.1 (r1591)
   l-proline [cytosol] + l-serine [extracellular space] <-> l-proline [extracellular space] + l-serine [cytosol]
   Genes: 100768667

640. Amino Acid-Polyamine-Organocation (APC) TCDB:2.A.3.8.1 (r1612)
   l-proline [cytosol] + l-tryptophan [extracellular space] <-> l-proline [extracellular space] + l-tryptophan [cytosol]
   Genes: 100768667

641. Amino Acid-Polyamine-Organocation (APC) TCDB:2.A.3.8.1 (r1621)
   l-phenylalanine [extracellular space] + l-proline [cytosol] <-> l-phenylalanine [cytosol] + l-proline [extracellular space]
   Genes: 100768667

642. Transport of L-Kynurenine (LKYNRtr2)
   l-kynurenine [extracellular space] + l-phenylalanine [cytosol] -> l-kynurenine [cytosol] + l-phenylalanine [extracellular space]
   Genes: 100770731

643. L-phenylalanine transport in via sodium symport (PHEt4)
   sodium [extracellular space] + l-phenylalanine [extracellular space] -> sodium [cytosol] + l-phenylalanine [cytosol]
   Genes: 100689188

644. L-phenylalanine transport via diffusion (extracellular to cytosol) (PHEtec)
   l-phenylalanine [extracellular space] <-> l-phenylalanine [cytosol]
   Genes: 100774015 or 100767730 or 100757617

645. transport of L-Threonine into the cell and efflux of L-Phenylalanine out of the cell by LAT2 on the basolateral surfaces of kidney and intestine and Amino Acid-Polyamine-Organocation (APC) TCDB:2.A.3.8.1 (THRPHELAT2tc)
   l-phenylalanine [cytosol] + l-threonine [extracellular space] <-> l-phenylalanine [extracellular space] + l-threonine [cytosol]
   Genes: 100770731 and 100689315

646. transport of L-Tyrosine into the cell and efflux of L-Phenylalanine out of the cell by LAT2 on the basolateral surfaces of kidney and intestine and Amino Acid-Polyamine-Organocation (APC) TCDB:2.A.3.8.1 (TYRPHELAT2tc)
   l-phenylalanine [cytosol] + l-tyrosine [extracellular space] <-> l-phenylalanine [extracellular space] + l-tyrosine [cytosol]
   Genes: 100770731 and 100689315

647. transport of L-Valine into the cell and efflux of L-Phenylalanine out of the cell by LAT2 on the basolateral surfaces of kidney and intestine and Amino Acid-Polyamine-Organocation (APC) TCDB:2.A.3.8.1 (VALPHELAT2tc)
   l-phenylalanine [cytosol] + l-valine [extracellular space] <-> l-phenylalanine [extracellular space] + l-valine [cytosol]
   Genes: 100770731 and 100689315

648. Amino Acid-Polyamine-Organocation (APC) TCDB:2.A.3.8.1 (r1587)
   l-phenylalanine [cytosol] + l-serine [extracellular space] <-> l-phenylalanine [extracellular space] + l-serine [cytosol]
   Genes: 100689315 and 100770731

649. Amino Acid-Polyamine-Organocation (APC) TCDB:2.A.3.8.1 (r1608)
   l-phenylalanine [cytosol] + l-tryptophan [extracellular space] <-> l-phenylalanine [extracellular space] + l-tryptophan [cytosol]
   Genes: 100689315 and 100770731

650. Y+LAT2 Utilized transport (r1765)
   sodium [extracellular space] + l-phenylalanine [extracellular space] + l-serine [cytosol] -> sodium [cytosol] + l-phenylalanine [cytosol] + l-serine [extracellular space]
   Genes: 100760403 and 100689315

651. Y+LAT2 Utilized transport (r1722)
   sodium [extracellular space] + l-phenylalanine [cytosol] + l-serine [extracellular space] -> sodium [cytosol] + l-phenylalanine [extracellular space] + l-serine [cytosol]
   Genes: 100760403 and 100689315

652. Y+LAT2 Utilized transport (r1766)
   l-methionine [cytosol] + sodium [extracellular space] + l-phenylalanine [extracellular space] -> l-methionine [extracellular space] + sodium [cytosol] + l-phenylalanine [cytosol]
   Genes: 100760403 and 100689315

653. Y+LAT2 Utilized transport (r1735)
   l-methionine [extracellular space] + sodium [extracellular space] + l-serine [cytosol] -> l-methionine [cytosol] + sodium [cytosol] + l-serine [extracellular space]
   Genes: 100760403 and 100689315

654. Y+LAT2 Utilized transport (r1720)
   l-methionine [cytosol] + sodium [extracellular space] + l-serine [extracellular space] -> l-methionine [extracellular space] + sodium [cytosol] + l-serine [cytosol]
   Genes: 100760403 and 100689315

655. Y+LAT2 Utilized transport (r1736)
   l-methionine [extracellular space] + sodium [extracellular space] + l-tryptophan [cytosol] -> l-methionine [cytosol] + sodium [cytosol] + l-tryptophan [extracellular space]
   Genes: 100760403 and 100689315

656. Y+LAT2 Utilized transport (r1751)
   l-methionine [cytosol] + sodium [extracellular space] + l-tryptophan [extracellular space] -> l-methionine [extracellular space] + sodium [cytosol] + l-tryptophan [cytosol]
   Genes: 100760403 and 100689315

657. Y+LAT2 Utilized transport (r1737)
   l-methionine [extracellular space] + sodium [extracellular space] + l-phenylalanine [cytosol] -> l-methionine [cytosol] + sodium [cytosol] + l-phenylalanine [extracellular space]
   Genes: 100760403 and 100689315

658. Y+LAT2 Utilized transport (r1781)
   l-methionine [cytosol] + sodium [extracellular space] + l-tyrosine [extracellular space] -> l-methionine [extracellular space] + sodium [cytosol] + l-tyrosine [cytosol]
   Genes: 100760403 and 100689315

659. Y+LAT2 Utilized transport (r1738)
   l-methionine [extracellular space] + sodium [extracellular space] + l-tyrosine [cytosol] -> l-methionine [cytosol] + sodium [cytosol] + l-tyrosine [extracellular space]
   Genes: 100760403 and 100689315

660. Y+LAT2 Utilized transport (r1826)
   l-methionine [cytosol] + sodium [extracellular space] + l-proline [extracellular space] -> l-methionine [extracellular space] + sodium [cytosol] + l-proline [cytosol]
   Genes: 100760403 and 100689315

661. Y+LAT2 Utilized transport (r1741)
   l-methionine [extracellular space] + sodium [extracellular space] + l-proline [cytosol] -> l-methionine [cytosol] + sodium [cytosol] + l-proline [extracellular space]
   Genes: 100760403 and 100689315

662. Y+LAT2 Utilized transport (r1856)
   l-methionine [cytosol] + sodium [extracellular space] + l-valine [extracellular space] -> l-methionine [extracellular space] + sodium [cytosol] + l-valine [cytosol]
   Genes: 100760403 and 100689315

663. Y+LAT2 Utilized transport (r1743)
   l-methionine [extracellular space] + sodium [extracellular space] + l-valine [cytosol] -> l-methionine [cytosol] + sodium [cytosol] + l-valine [extracellular space]
   Genes: 100760403 and 100689315

664. Y+LAT2 Utilized transport (r1871)
   l-methionine [cytosol] + sodium [extracellular space] + l-threonine [extracellular space] -> l-methionine [extracellular space] + sodium [cytosol] + l-threonine [cytosol]
   Genes: 100760403 and 100689315

665. Y+LAT2 Utilized transport (r1744)
   l-methionine [extracellular space] + sodium [extracellular space] + l-threonine [cytosol] -> l-methionine [cytosol] + sodium [cytosol] + l-threonine [extracellular space]
   Genes: 100760403 and 100689315

666. Amino Acid-Polyamine-Organocation (APC) TCDB:2.A.3.8.15 (r2028)
   l-methionine [cytosol] + ornithine [extracellular space] -> l-methionine [extracellular space] + ornithine [cytosol]
   Genes: (100760403 or 100759612) and 100689315

667. Y+LAT2 Utilized transport (r1934)
   l-methionine [extracellular space] + sodium [extracellular space] + ornithine [cytosol] -> l-methionine [cytosol] + sodium [cytosol] + ornithine [extracellular space]
   Genes: 100760403 and 100689315

668. Amino Acid-Polyamine-Organocation (APC) TCDB:2.A.3.8.15 (r2027)
   ornithine [extracellular space] + l-serine [cytosol] -> ornithine [cytosol] + l-serine [extracellular space]
   Genes: (100760403 or 100759612) and 100689315

669. Y+LAT2 Utilized transport (r1939)
   sodium [extracellular space] + ornithine [cytosol] + l-tryptophan [extracellular space] -> sodium [cytosol] + ornithine [extracellular space] + l-tryptophan [cytosol]
   Genes: 100760403 and 100689315

670. Amino Acid-Polyamine-Organocation (APC) TCDB:2.A.3.8.15 (r2029)
   ornithine [extracellular space] + l-tryptophan [cytosol] -> ornithine [cytosol] + l-tryptophan [extracellular space]
   Genes: (100760403 or 100759612) and 100689315

671. Y+LAT2 Utilized transport (r1944)
   sodium [extracellular space] + ornithine [cytosol] + l-phenylalanine [extracellular space] -> sodium [cytosol] + ornithine [extracellular space] + l-phenylalanine [cytosol]
   Genes: 100760403 and 100689315

672. Amino Acid-Polyamine-Organocation (APC) TCDB:2.A.3.8.15 (r2030)
   ornithine [extracellular space] + l-phenylalanine [cytosol] -> ornithine [cytosol] + l-phenylalanine [extracellular space]
   Genes: (100760403 or 100759612) and 100689315

673. Y+LAT2 Utilized transport (r1949)
   sodium [extracellular space] + ornithine [cytosol] + l-tyrosine [extracellular space] -> sodium [cytosol] + ornithine [extracellular space] + l-tyrosine [cytosol]
   Genes: 100760403 and 100689315

674. Amino Acid-Polyamine-Organocation (APC) TCDB:2.A.3.8.15 (r2031)
   ornithine [extracellular space] + l-tyrosine [cytosol] -> ornithine [cytosol] + l-tyrosine [extracellular space]
   Genes: (100760403 or 100759612) and 100689315

675. Y+LAT2 Utilized transport (r1964)
   sodium [extracellular space] + ornithine [cytosol] + l-proline [extracellular space] -> sodium [cytosol] + ornithine [extracellular space] + l-proline [cytosol]
   Genes: 100760403 and 100689315

676. Amino Acid-Polyamine-Organocation (APC) TCDB:2.A.3.8.15 (r2034)
   ornithine [extracellular space] + l-proline [cytosol] -> ornithine [cytosol] + l-proline [extracellular space]
   Genes: (100760403 or 100759612) and 100689315

677. Y+LAT2 Utilized transport (r1974)
   sodium [extracellular space] + ornithine [cytosol] + l-valine [extracellular space] -> sodium [cytosol] + ornithine [extracellular space] + l-valine [cytosol]
   Genes: 100760403 and 100689315

678. Amino Acid-Polyamine-Organocation (APC) TCDB:2.A.3.8.15 (r2036)
   ornithine [extracellular space] + l-valine [cytosol] -> ornithine [cytosol] + l-valine [extracellular space]
   Genes: (100760403 or 100759612) and 100689315

679. Y+LAT2 Utilized transport (r1979)
   sodium [extracellular space] + ornithine [cytosol] + l-threonine [extracellular space] -> sodium [cytosol] + ornithine [extracellular space] + l-threonine [cytosol]
   Genes: 100760403 and 100689315

680. Amino Acid-Polyamine-Organocation (APC) TCDB:2.A.3.8.15 (r2037)
   ornithine [extracellular space] + l-threonine [cytosol] -> ornithine [cytosol] + l-threonine [extracellular space]
   Genes: (100760403 or 100759612) and 100689315

681. L-threonine via sodium symport (THRt4)
   sodium [extracellular space] + l-threonine [extracellular space] -> sodium [cytosol] + l-threonine [cytosol]
   Genes: 100769511 or 100689188 or 100769795

682. Amino Acid-Polyamine-Organocation (APC) TCDB:2.A.3.8.1 (r1594)
   l-serine [extracellular space] + l-threonine [cytosol] <-> l-serine [cytosol] + l-threonine [extracellular space]
   Genes: 100768667

683. Amino Acid-Polyamine-Organocation (APC) TCDB:2.A.3.8.1 (r1586)
   l-serine [extracellular space] + l-tryptophan [cytosol] <-> l-serine [cytosol] + l-tryptophan [extracellular space]
   Genes: 100768667

684. Amino Acid-Polyamine-Organocation (APC) TCDB:2.A.3.8.1 (r1588)
   l-serine [extracellular space] + l-tyrosine [cytosol] <-> l-serine [cytosol] + l-tyrosine [extracellular space]
   Genes: 100768667

685. Amino Acid-Polyamine-Organocation (APC) TCDB:2.A.3.8.1 (r1593)
   l-serine [extracellular space] + l-valine [cytosol] <-> l-serine [cytosol] + l-valine [extracellular space]
   Genes: 100768667

686. Y+LAT2 Utilized transport (r1750)
   sodium [extracellular space] + l-serine [cytosol] + l-tryptophan [extracellular space] -> sodium [cytosol] + l-serine [extracellular space] + l-tryptophan [cytosol]
   Genes: 100760403 and 100689315

687. Y+LAT2 Utilized transport (r1721)
   sodium [extracellular space] + l-serine [extracellular space] + l-tryptophan [cytosol] -> sodium [cytosol] + l-serine [cytosol] + l-tryptophan [extracellular space]
   Genes: 100760403 and 100689315

688. Y+LAT2 Utilized transport (r1780)
   sodium [extracellular space] + l-serine [cytosol] + l-tyrosine [extracellular space] -> sodium [cytosol] + l-serine [extracellular space] + l-tyrosine [cytosol]
   Genes: 100760403 and 100689315

689. Y+LAT2 Utilized transport (r1723)
   sodium [extracellular space] + l-serine [extracellular space] + l-tyrosine [cytosol] -> sodium [cytosol] + l-serine [cytosol] + l-tyrosine [extracellular space]
   Genes: 100760403 and 100689315

690. Y+LAT2 Utilized transport (r1825)
   sodium [extracellular space] + l-proline [extracellular space] + l-serine [cytosol] -> sodium [cytosol] + l-proline [cytosol] + l-serine [extracellular space]
   Genes: 100760403 and 100689315

691. Amino Acid-Polyamine-Organocation (APC) TCDB:2.A.3.8.1 (r1629)
   l-proline [cytosol] + l-tyrosine [extracellular space] <-> l-proline [extracellular space] + l-tyrosine [cytosol]
   Genes: 100768667

692. Amino Acid-Polyamine-Organocation (APC) TCDB:2.A.3.8.1 (r1649)
   l-proline [extracellular space] + l-valine [cytosol] <-> l-proline [cytosol] + l-valine [extracellular space]
   Genes: 100768667 and 100689315

693. Amino Acid-Polyamine-Organocation (APC) TCDB:2.A.3.8.1 (r1650)
   l-proline [extracellular space] + l-threonine [cytosol] <-> l-proline [cytosol] + l-threonine [extracellular space]
   Genes: 100768667 and 100689315

694. Y+LAT2 Utilized transport (r1726)
   sodium [extracellular space] + l-proline [cytosol] + l-serine [extracellular space] -> sodium [cytosol] + l-proline [extracellular space] + l-serine [cytosol]
   Genes: 100760403 and 100689315

695. Y+LAT2 Utilized transport (r1827)
   sodium [extracellular space] + l-proline [extracellular space] + l-tryptophan [cytosol] -> sodium [cytosol] + l-proline [cytosol] + l-tryptophan [extracellular space]
   Genes: 100760403 and 100689315

696. Y+LAT2 Utilized transport (r1756)
   sodium [extracellular space] + l-proline [cytosol] + l-tryptophan [extracellular space] -> sodium [cytosol] + l-proline [extracellular space] + l-tryptophan [cytosol]
   Genes: 100760403 and 100689315

697. Y+LAT2 Utilized transport (r1828)
   sodium [extracellular space] + l-phenylalanine [cytosol] + l-proline [extracellular space] -> sodium [cytosol] + l-phenylalanine [extracellular space] + l-proline [cytosol]
   Genes: 100760403 and 100689315

698. Y+LAT2 Utilized transport (r1767)
   sodium [extracellular space] + l-phenylalanine [extracellular space] + l-tryptophan [cytosol] -> sodium [cytosol] + l-phenylalanine [cytosol] + l-tryptophan [extracellular space]
   Genes: 100760403 and 100689315

699. Y+LAT2 Utilized transport (r1752)
   sodium [extracellular space] + l-phenylalanine [cytosol] + l-tryptophan [extracellular space] -> sodium [cytosol] + l-phenylalanine [extracellular space] + l-tryptophan [cytosol]
   Genes: 100760403 and 100689315

700. Y+LAT2 Utilized transport (r1768)
   sodium [extracellular space] + l-phenylalanine [extracellular space] + l-tyrosine [cytosol] -> sodium [cytosol] + l-phenylalanine [cytosol] + l-tyrosine [extracellular space]
   Genes: 100760403 and 100689315

701. Y+LAT2 Utilized transport (r1783)
   sodium [extracellular space] + l-phenylalanine [cytosol] + l-tyrosine [extracellular space] -> sodium [cytosol] + l-phenylalanine [extracellular space] + l-tyrosine [cytosol]
   Genes: 100760403 and 100689315

702. Y+LAT2 Utilized transport (r1771)
   sodium [extracellular space] + l-phenylalanine [extracellular space] + l-proline [cytosol] -> sodium [cytosol] + l-phenylalanine [cytosol] + l-proline [extracellular space]
   Genes: 100760403 and 100689315

703. Y+LAT2 Utilized transport (r1858)
   sodium [extracellular space] + l-phenylalanine [cytosol] + l-valine [extracellular space] -> sodium [cytosol] + l-phenylalanine [extracellular space] + l-valine [cytosol]
   Genes: 100760403 and 100689315

704. Y+LAT2 Utilized transport (r1773)
   sodium [extracellular space] + l-phenylalanine [extracellular space] + l-valine [cytosol] -> sodium [cytosol] + l-phenylalanine [cytosol] + l-valine [extracellular space]
   Genes: 100760403 and 100689315

705. Y+LAT2 Utilized transport (r1873)
   sodium [extracellular space] + l-phenylalanine [cytosol] + l-threonine [extracellular space] -> sodium [cytosol] + l-phenylalanine [extracellular space] + l-threonine [cytosol]
   Genes: 100760403 and 100689315

706. Y+LAT2 Utilized transport (r1774)
   sodium [extracellular space] + l-phenylalanine [extracellular space] + l-threonine [cytosol] -> sodium [cytosol] + l-phenylalanine [cytosol] + l-threonine [extracellular space]
   Genes: 100760403 and 100689315

707. Amino Acid-Polyamine-Organocation (APC) TCDB:2.A.3.8.1 (r1615)
   l-threonine [cytosol] + l-tryptophan [extracellular space] <-> l-threonine [extracellular space] + l-tryptophan [cytosol]
   Genes: 100768667

708. Amino Acid-Polyamine-Organocation (APC) TCDB:2.A.3.8.1 (r1632)
   l-threonine [cytosol] + l-tyrosine [extracellular space] <-> l-threonine [extracellular space] + l-tyrosine [cytosol]
   Genes: 100768667

709. Amino Acid-Polyamine-Organocation (APC) TCDB:2.A.3.8.1 (r1657)
   l-threonine [cytosol] + l-valine [extracellular space] <-> l-threonine [extracellular space] + l-valine [cytosol]
   Genes: 100768667 and 100689315

710. Y+LAT2 Utilized transport (r1872)
   sodium [extracellular space] + l-threonine [extracellular space] + l-tryptophan [cytosol] -> sodium [cytosol] + l-threonine [cytosol] + l-tryptophan [extracellular space]
   Genes: 100760403 and 100689315

711. Y+LAT2 Utilized transport (r1759)
   sodium [extracellular space] + l-threonine [cytosol] + l-tryptophan [extracellular space] -> sodium [cytosol] + l-threonine [extracellular space] + l-tryptophan [cytosol]
   Genes: 100760403 and 100689315

712. Y+LAT2 Utilized transport (r1874)
   sodium [extracellular space] + l-threonine [extracellular space] + l-tyrosine [cytosol] -> sodium [cytosol] + l-threonine [cytosol] + l-tyrosine [extracellular space]
   Genes: 100760403 and 100689315

713. Y+LAT2 Utilized transport (r1789)
   sodium [extracellular space] + l-threonine [cytosol] + l-tyrosine [extracellular space] -> sodium [cytosol] + l-threonine [extracellular space] + l-tyrosine [cytosol]
   Genes: 100760403 and 100689315

714. Y+LAT2 Utilized transport (r1877)
   sodium [extracellular space] + l-proline [cytosol] + l-threonine [extracellular space] -> sodium [cytosol] + l-proline [extracellular space] + l-threonine [cytosol]
   Genes: 100760403 and 100689315

715. Y+LAT2 Utilized transport (r1829)
   sodium [extracellular space] + l-proline [extracellular space] + l-tyrosine [cytosol] -> sodium [cytosol] + l-proline [cytosol] + l-tyrosine [extracellular space]
   Genes: 100760403 and 100689315

716. Y+LAT2 Utilized transport (r1786)
   sodium [extracellular space] + l-proline [cytosol] + l-tyrosine [extracellular space] -> sodium [cytosol] + l-proline [extracellular space] + l-tyrosine [cytosol]
   Genes: 100760403 and 100689315

717. Y+LAT2 Utilized transport (r1833)
   sodium [extracellular space] + l-proline [extracellular space] + l-valine [cytosol] -> sodium [cytosol] + l-proline [cytosol] + l-valine [extracellular space]
   Genes: 100760403 and 100689315

718. Y+LAT2 Utilized transport (r1862)
   sodium [extracellular space] + l-proline [cytosol] + l-valine [extracellular space] -> sodium [cytosol] + l-proline [extracellular space] + l-valine [cytosol]
   Genes: 100760403 and 100689315

719. Y+LAT2 Utilized transport (r1834)
   sodium [extracellular space] + l-proline [extracellular space] + l-threonine [cytosol] -> sodium [cytosol] + l-proline [cytosol] + l-threonine [extracellular space]
   Genes: 100760403 and 100689315

720. Y+LAT2 Utilized transport (r1879)
   sodium [extracellular space] + l-threonine [extracellular space] + l-valine [cytosol] -> sodium [cytosol] + l-threonine [cytosol] + l-valine [extracellular space]
   Genes: 100760403 and 100689315

721. Y+LAT2 Utilized transport (r1864)
   sodium [extracellular space] + l-threonine [cytosol] + l-valine [extracellular space] -> sodium [cytosol] + l-threonine [extracellular space] + l-valine [cytosol]
   Genes: 100760403 and 100689315

722. Major Facilitator(MFS) TCDB:2.A.1.44.1 (r2534)
   l-threonine [extracellular space] <-> l-threonine [cytosol]
   Genes: 100757617

723. Amino Acid-Polyamine-Organocation (APC) TCDB:2.A.3.8.15 (r2005)
   l-lysinium(1+) [extracellular space] + l-threonine [cytosol] -> l-lysinium(1+) [cytosol] + l-threonine [extracellular space]
   Genes: (100760403 or 100759612) and 100689315

724. L-valine transport in via sodium symport (VALt4)
   sodium [extracellular space] + l-valine [extracellular space] <-> sodium [cytosol] + l-valine [cytosol]
   Genes: 100758864 or 100769158 or 100762871 or 100762288

725. L-valine transport via diffusion (extracellular to cytosol) (VALtec)
   l-valine [extracellular space] <-> l-valine [cytosol]
   Genes: 100757617 or 100767730

726. Amino Acid-Polyamine-Organocation (APC) TCDB:2.A.3.8.1 (r1614)
   l-tryptophan [extracellular space] + l-valine [cytosol] <-> l-tryptophan [cytosol] + l-valine [extracellular space]
   Genes: 100768667

727. Transport of 3-Hydroxy-L-Kynurenine (HKYNRtr)
   3 hydroxy l kynurenine c10h12n2o4 [extracellular space] + l-tryptophan [cytosol] <-> 3 hydroxy l kynurenine c10h12n2o4 [cytosol] + l-tryptophan [extracellular space]

728. L-tryptophan transport (TRPt)
   l-tryptophan [extracellular space] <-> l-tryptophan [cytosol]
   Genes: 100752115 or 100774015

729. L-tryptophan transport in via sodium symport (TRPt4)
   sodium [extracellular space] + l-tryptophan [extracellular space] <-> sodium [cytosol] + l-tryptophan [cytosol]
   Genes: (100762288 and 100772257) or (100762288 and 100772552)

730. Amino Acid-Polyamine-Organocation (APC) TCDB:2.A.3.8.1 (r1609)
   l-tryptophan [extracellular space] + l-tyrosine [cytosol] <-> l-tryptophan [cytosol] + l-tyrosine [extracellular space]
   Genes: 100768667

731. Y+LAT2 Utilized transport (r1782)
   sodium [extracellular space] + l-tryptophan [cytosol] + l-tyrosine [extracellular space] -> sodium [cytosol] + l-tryptophan [extracellular space] + l-tyrosine [cytosol]
   Genes: 100760403 and 100689315

732. Y+LAT2 Utilized transport (r1753)
   sodium [extracellular space] + l-tryptophan [extracellular space] + l-tyrosine [cytosol] -> sodium [cytosol] + l-tryptophan [cytosol] + l-tyrosine [extracellular space]
   Genes: 100760403 and 100689315

733. Y+LAT2 Utilized transport (r1857)
   sodium [extracellular space] + l-tryptophan [cytosol] + l-valine [extracellular space] -> sodium [cytosol] + l-tryptophan [extracellular space] + l-valine [cytosol]
   Genes: 100760403 and 100689315

734. Y+LAT2 Utilized transport (r1758)
   sodium [extracellular space] + l-tryptophan [extracellular space] + l-valine [cytosol] -> sodium [cytosol] + l-tryptophan [cytosol] + l-valine [extracellular space]
   Genes: 100760403 and 100689315

735. Amino Acid-Polyamine-Organocation (APC) TCDB:2.A.3.8.1 (r1631)
   l-tyrosine [extracellular space] + l-valine [cytosol] <-> l-tyrosine [cytosol] + l-valine [extracellular space]
   Genes: 100768667

736. L-tyrosine transport (TYRt)
   l-tyrosine [extracellular space] <-> l-tyrosine [cytosol]
   Genes: 100774015

737. L-tyrosine transport in via sodium symport (TYRt4)
   sodium [extracellular space] + l-tyrosine [extracellular space] <-> sodium [cytosol] + l-tyrosine [cytosol]
   Genes: (100762288 and 100772257) or (100762288 and 100772552)

738. Y+LAT2 Utilized transport (r1859)
   sodium [extracellular space] + l-tyrosine [cytosol] + l-valine [extracellular space] -> sodium [cytosol] + l-tyrosine [extracellular space] + l-valine [cytosol]
   Genes: 100760403 and 100689315

739. Y+LAT2 Utilized transport (r1788)
   sodium [extracellular space] + l-tyrosine [extracellular space] + l-valine [cytosol] -> sodium [cytosol] + l-tyrosine [cytosol] + l-valine [extracellular space]
   Genes: 100760403 and 100689315

740. Y+LAT2 Utilized transport (r1855)
   sodium [extracellular space] + l-serine [cytosol] + l-valine [extracellular space] -> sodium [cytosol] + l-serine [extracellular space] + l-valine [cytosol]
   Genes: 100760403 and 100689315

741. Y+LAT2 Utilized transport (r1728)
   sodium [extracellular space] + l-serine [extracellular space] + l-valine [cytosol] -> sodium [cytosol] + l-serine [cytosol] + l-valine [extracellular space]
   Genes: 100760403 and 100689315

742. Major Facilitator(MFS) TCDB:2.A.1.44.1 (r2526)
   l-serine [extracellular space] <-> l-serine [cytosol]
   Genes: 100757617

743. Major Facilitator(MFS) TCDB:2.A.18.8.1 (r2471)
   H+ [extracellular space] + l-serine [extracellular space] -> H+ [cytosol] + l-serine [cytosol]
   Genes: 100766093

744. Amino Acid-Polyamine-Organocation (APC) TCDB:2.A.3.8.15 (r2004)
   l-lysinium(1+) [extracellular space] + l-valine [cytosol] -> l-lysinium(1+) [cytosol] + l-valine [extracellular space]
   Genes: (100760403 or 100759612) and 100689315

745. transport of L-Proline by the apical IMINO amino acid transporters in kidney and intestine (PROIMINOtc)
   chloride [extracellular space] + 2 sodium [extracellular space] + l-proline [extracellular space] -> chloride [cytosol] + 2 sodium [cytosol] + l-proline [cytosol]
   Genes: 100760123 and 100772257

746. transport of Phenylalanine by y+LAT1 or y+LAT2 with co-transporter of h in small intestine and kidney (PHEyLATthc)
   l-argininium(1+) [cytosol] + H+ [extracellular space] + l-phenylalanine [extracellular space] -> l-argininium(1+) [extracellular space] + H+ [cytosol] + l-phenylalanine [cytosol]
   Genes: (100689315 and 100760403) or (100689315 and 100768258)

747. transport of L-Ornithine into the cell in exchange for L-Leucine by b0,+AT transporter at the apical surfaces of the membranes of small intestine and renal cells. (ORNLEUrBATtc)
   l-leucine [cytosol] + ornithine [extracellular space] -> l-leucine [extracellular space] + ornithine [cytosol]
   Genes: 100759612 and 100765887

748. transport of L-Cystine into the cell in exchange for L-Leucine by b0,+AT transporter at the apical surfaces of the membranes of small intestine and renal cells. (CYSTLEUrBATtc)
   l-cystine [extracellular space] + l-leucine [cytosol] -> l-cystine [cytosol] + l-leucine [extracellular space]
   Genes: 100759612 and 100765887

749. Y+LAT2 Utilized transport (r1986)
   l-citrulline [cytosol] + l-homoserine [extracellular space] + sodium [extracellular space] -> l-citrulline [extracellular space] + l-homoserine [cytosol] + sodium [cytosol]
   Genes: 100760403 and 100689315

750. Major Facilitator(MFS) TCDB:2.A.1.44.1 (r2535)
   l-homoserine [extracellular space] <-> l-homoserine [cytosol]
   Genes: 100757617